One subsystem of SRR9206497.asm1 (Gibbons-Lab/2021_microbiome_course_data), a genome-scale metabolic model of an organism or community that the file does not name: 5 reactions and 4 genes.
The model file names no subsystems; reactions are grouped by the subsystem or pathway that their identifiers have in BiGG, VMH, KEGG or MetaCyc, so a group may be only a fragment of its pathway.

1. Dihydrofolate:NAD+ oxidoreductase, EC 1.5.1.3
   Folate + H+ + NADH => 7,8-Dihydrofolate + NAD+  (cytosol)
   Genes: k141_74_27

2. Dihydroneopterin aldolase
   Dihydroneopterin => 2 Amino 4 hydroxy 6 hydroxymethyl 7 8 dihydropteridine + Glycolaldehyde  (cytosol)
   Genes: k141_108_44 or k141_5_2

3. Dihydropteroate synthase
   2 Amino 4 hydroxy 6 hydroxymethyl 7 8 dihydropteridine + 4-Aminobenzoate => Dihydropteroate + H2O  (cytosol)
   Genes: k141_72_13

4. 5,6,7,8-Tetrahydrofolate:NAD+ oxidoreductase, EC 1.5.1.3
   Folate + 2 H+ + 2 NADH => 2 NAD+ + 5,6,7,8-Tetrahydrofolate  (cytosol)
   Genes: k141_74_27

5. 5,6,7,8-Tetrahydrofolate:NADP+ oxidoreductase, EC 1.5.1.3
   Folate + 2 H+ + 2 NADPH => 2 NADP+ + 5,6,7,8-Tetrahydrofolate  (cytosol)
   Genes: k141_74_27

Genes: k141_74_27, k141_108_44, k141_5_2, k141_72_13

Subsystem: Folate biosynthesis